A KEGG organism pathway
Organism: Polistes fuscatus (common paper wasp) (Eukaryotes > Animals > Insects > Hymenoptera) (part 9 of 9)
The steps and any description are KEGG's general ones. This genome's genes are matched to them by orthology.

## Further reactions
- Protein N6-methyl-L-lysine <=> Protein N6,N6-dimethyl-L-lysine. S-Adenosyl-L-methionine + Protein N6-methyl-L-lysine <=> S-Adenosyl-L-homocysteine + Protein N6,N6-dimethyl-L-lysine (R04866, EC 2.1.1.354, 2.1.1.355, 2.1.1.356, 2.1.1.357, 2.1.1.359, 2.1.1.360, 2.1.1.362, 2.1.1.60). Catalysed by [histone H3]-lysine4 N-trimethyltransferase ASH1L: ash1; [histone H3]-lysine4 N-trimethyltransferase MLL1: trx; [histone H3]-lysine4 N-trimethyltransferase MLL3: 122516445; [histone H3]-lysine4 N-trimethyltransferase MLL5: upSET; [histone H3]-lysine9 N-trimethyltransferase SUV39H: Su(var)3-9; [histone H3]-lysine9 N-trimethyltransferase EHMT: G9a; [histone H3]-lysine4 N-trimethyltransferase SETD1: Set1; [histone H3]-lysine36 N-trimethyltransferase: Set2; [histone H3]-lysine36 N-dimethyltransferase NSD2: NSD; [histone H3]-lysine4/36 N-trimethyltransferase SMYD: Smyd3; [histone H3]-lysine79 N-trimethyltransferase: gpp; [histone H4]-N-methyl-L-lysine20 N-methyltransferase: Hmt4-20 (122523891); [histone H3]-lysine27 N-trimethyltransferase EZH2: E(z); [histone H3]-lysine36 N-dimethyltransferase SETMAR: 122513540, 122514313, 122515573, 122517548, 122519253, 122519536, 122520395, 122520504, 122521593, 122521601, 122521607, 122521624, 122521743, 122521757, 122523741, 122523778, 122523965, 122524241, 122524244, 122524245, 122524256, 122524257, 122524442, 122525263, 122525315, 122525760; calmodulin-lysine N-methyltransferase: 122514605.
- Protein N6,N6-dimethyl-L-lysine <=> Protein N6,N6,N6-trimethyl-L-lysine. S-Adenosyl-L-methionine + Protein N6,N6-dimethyl-L-lysine <=> S-Adenosyl-L-homocysteine + Protein N6,N6,N6-trimethyl-L-lysine (R04867, EC 2.1.1.354, 2.1.1.355, 2.1.1.356, 2.1.1.359, 2.1.1.360, 2.1.1.366, 2.1.1.60). Catalysed by [histone H3]-lysine4 N-trimethyltransferase ASH1L: ash1; [histone H3]-lysine4 N-trimethyltransferase MLL1: trx; [histone H3]-lysine4 N-trimethyltransferase MLL3: 122516445; [histone H3]-lysine4 N-trimethyltransferase MLL5: upSET; [histone H3]-lysine9 N-trimethyltransferase SUV39H: Su(var)3-9; [histone H3]-lysine9 N-trimethyltransferase EHMT: G9a; [histone H3]-N6,N6-dimethyl-lysine9 N-methyltransferase: egg (122518795); [histone H3]-lysine4 N-trimethyltransferase SETD1: Set1; [histone H3]-lysine36 N-trimethyltransferase: Set2; [histone H3]-lysine36 N-dimethyltransferase NSD2: NSD; [histone H3]-lysine4/36 N-trimethyltransferase SMYD: Smyd3; [histone H3]-lysine79 N-trimethyltransferase: gpp; [histone H3]-lysine27 N-trimethyltransferase EZH2: E(z); calmodulin-lysine N-methyltransferase: 122514605.
- Glutaminyl-tRNA <=> L-Glutamyl-tRNA(Gln). Glutaminyl-tRNA + L-Glutamate + Orthophosphate + ADP <=> L-Glutamyl-tRNA(Gln) + L-Glutamine + ATP + H2O (R03905, EC 6.3.5.7). Catalysed by aspartyl-tRNA(Asn)/glutamyl-tRNA(Gln) amidotransferase subunit A: GatA (122525438); aspartyl-tRNA(Asn)/glutamyl-tRNA(Gln) amidotransferase subunit B: GatB (122524384); aspartyl-tRNA(Asn)/glutamyl-tRNA(Gln) amidotransferase subunit C: GatC (122524463).
- 3-Hydroxyisovaleryl-CoA <=> 3-Methylcrotonyl-CoA. 3-Hydroxyisovaleryl-CoA <=> 3-Methylcrotonyl-CoA + H2O (R04137, EC 4.2.1.17). Catalysed by enoyl-CoA hydratase: Echs1; enoyl-CoA hydratase / long-chain 3-hydroxyacyl-CoA dehydrogenase: Mtpalpha.
- 2-Acyl-1-alkyl-sn-glycero-3-phosphate <=> 1-Alkyl-2-acylglycerol. 2-Acyl-1-alkyl-sn-glycero-3-phosphate + H2O <=> 1-Alkyl-2-acylglycerol + Orthophosphate (R04162, EC 3.1.3.4). Catalysed by phospholipid phosphatase: 122516084, wun.
- Globoside <=> alpha-D-Galactosyl-(1->4)-beta-D-galactosyl-(1->4)-beta-D-glucosyl-(1<->1)-ceramide. alpha-D-Galactosyl-(1->4)-beta-D-galactosyl-(1->4)-beta-D-glucosyl-(1<->1)-ceramide + N-Acetyl-D-galactosamine <=> Globoside + H2O (R04184, EC 3.2.1.52). Catalysed by hexosaminidase: 122514503, Hexo1.
- (2S,3S)-3-Hydroxy-2-methylbutanoyl-CoA <=> 2-Methylacetoacetyl-CoA. (2S,3S)-3-Hydroxy-2-methylbutanoyl-CoA + NAD+ <=> 2-Methylacetoacetyl-CoA + NADH + H+ (R04203, EC 1.1.1.178, 1.1.1.35). Catalysed by 3-hydroxyacyl-CoA dehydrogenase / 3-hydroxy-2-methylbutyryl-CoA dehydrogenase: 122524227, 122525451, 122525452.
- (2S,3S)-3-Hydroxy-2-methylbutanoyl-CoA <=> 2-Methylbut-2-enoyl-CoA. (2S,3S)-3-Hydroxy-2-methylbutanoyl-CoA <=> 2-Methylbut-2-enoyl-CoA + H2O (R04204, EC 4.2.1.17). Catalysed by enoyl-CoA hydratase: Echs1; enoyl-CoA hydratase / long-chain 3-hydroxyacyl-CoA dehydrogenase: Mtpalpha.
- 2-Methylbut-2-enoyl-CoA <=> (S)-2-Methylbutanoyl-CoA. (S)-2-Methylbutanoyl-CoA + Acceptor <=> 2-Methylbut-2-enoyl-CoA + Reduced acceptor (R03172, EC 1.3.8.1, 1.3.8.5, 1.3.8.7). Catalysed by butyryl-CoA dehydrogenase: Arc42; acyl-CoA dehydrogenase: 122525581, 122525582; short-chain 2-methylacyl-CoA dehydrogenase: 122515375.
- 2-Aminoethylphosphonate <=> CMP-2-aminoethylphosphonate. CTP + 2-Aminoethylphosphonate <=> Diphosphate + CMP-2-aminoethylphosphonate (R04247, EC 2.7.7.14). Catalysed by ethanolamine-phosphate cytidylyltransferase: Pect.
- CMP-2-aminoethylphosphonate <=> Diacylglyceryl-2-aminoethylphosphonate. CMP-2-aminoethylphosphonate + 1,2-Diacyl-sn-glycerol <=> CMP + Diacylglyceryl-2-aminoethylphosphonate (R04920, EC 2.7.8.1). Catalysed by ethanolaminephosphotransferase: 122518555; choline/ethanolamine phosphotransferase: bbc.
- O-1-Alk-1-enyl-2-acyl-sn-glycero-3-phosphoethanolamine <=> 1-Alkyl-2-acylglycerophosphoethanolamine. 1-Alkyl-2-acylglycerophosphoethanolamine + 2 Ferrocytochrome b5 + Oxygen + 2 H+ <=> O-1-Alk-1-enyl-2-acyl-sn-glycero-3-phosphoethanolamine + 2 Ferricytochrome b5 + 2 H2O (R04571, EC 1.14.19.77). Catalysed by plasmanylethanolamine desaturase: Kua (122516290).
- O-1-Alk-1-enyl-2-acyl-sn-glycero-3-phosphoethanolamine <=> 1-Alkenyl-2-acylglycerol. O-1-Alk-1-enyl-2-acyl-sn-glycero-3-phosphoethanolamine + CMP <=> 1-Alkenyl-2-acylglycerol + CDP-ethanolamine (R07384, EC 2.7.8.1). Catalysed by ethanolaminephosphotransferase: 122518555; choline/ethanolamine phosphotransferase: bbc.
- O-1-Alk-1-enyl-2-acyl-sn-glycero-3-phosphoethanolamine <=> 2-Acyl-1-(1-alkenyl)-sn-glycero-3-phosphate. O-1-Alk-1-enyl-2-acyl-sn-glycero-3-phosphoethanolamine + H2O <=> 2-Acyl-1-(1-alkenyl)-sn-glycero-3-phosphate + Ethanolamine (R07385, EC 3.1.4.4). Catalysed by phospholipase D1/2: Pld; phospholipase D3/4: 122514636.
- Phosphatidylinositol-3,4,5-trisphosphate <=> 1-Phosphatidyl-D-myo-inositol 4,5-bisphosphate. Phosphatidylinositol-3,4,5-trisphosphate + H2O <=> 1-Phosphatidyl-D-myo-inositol 4,5-bisphosphate + Orthophosphate (R04513, EC 3.1.3.67). Catalysed by phosphatidylinositol-3,4,5-trisphosphate 3-phosphatase and dual-specificity protein phosphatase PTEN: Pten.
- Phosphatidylinositol-3,4,5-trisphosphate <=> 1-Phosphatidyl-D-myo-inositol 4,5-bisphosphate. ATP + 1-Phosphatidyl-D-myo-inositol 4,5-bisphosphate <=> ADP + Phosphatidylinositol-3,4,5-trisphosphate (R04545, EC 2.7.1.153). Catalysed by phosphatidylinositol-4,5-bisphosphate 3-kinase catalytic subunit alpha/beta/delta: Pi3K92E (122523938).
- D-Galactosyl-N-acetyl-D-galactosaminyl-(N-acetylneuraminyl)-D-galactosyl-D-glucosylceramide <=> N-Acetyl-D-galactosaminyl-(N-acetylneuraminyl)-D-galactosyl-D-glucosylceramide. D-Galactosyl-N-acetyl-D-galactosaminyl-(N-acetylneuraminyl)-D-galactosyl-D-glucosylceramide + H2O <=> N-Acetyl-D-galactosaminyl-(N-acetylneuraminyl)-D-galactosyl-D-glucosylceramide + D-Galactose (R04633, EC 3.2.1.23). Catalysed by beta-galactosidase: 122524820.
- N-Acetyl-D-galactosaminyl-(N-acetylneuraminyl)-D-galactosyl-D-glucosylceramide <=> GM3. N-Acetyl-D-galactosaminyl-(N-acetylneuraminyl)-D-galactosyl-D-glucosylceramide + H2O <=> GM3 + N-Acetyl-D-galactosamine (R04586, EC 3.2.1.52). Catalysed by hexosaminidase: 122514503, Hexo1.
- 5-Hydroxyindoleacetaldehyde <=> 5-Hydroxyindoleacetate. 5-Hydroxyindoleacetaldehyde + NAD+ + H2O <=> 5-Hydroxyindoleacetate + H+ + NADH (R04903, EC 1.2.1.3). Catalysed by aldehyde dehydrogenase (NAD+): 122516058, Aldh; aldehyde dehydrogenase family 7 member A1: Aldh7A1.
- 5-Hydroxykynurenamine <=> 4,6-Dihydroxyquinoline. 5-Hydroxykynurenamine + H2O + Oxygen <=> 4,6-Dihydroxyquinoline + Ammonia + Hydrogen peroxide + H2O (R04908, EC 1.4.3.4). Catalysed by monoamine oxidase: 122516793.
- 5-Hydroxykynurenamine <=> 5-Hydroxykynurenine. 5-Hydroxykynurenamine + CO2 <=> 5-Hydroxykynurenine (R04909, EC 4.1.1.28). Catalysed by aromatic-L-amino-acid/L-tryptophan decarboxylase: Ddc, 122523221.
- Se-Methyl-L-selenocysteine <=> Methaneselenol. Se-Methyl-L-selenocysteine + H2O <=> Pyruvate + Ammonia + Methaneselenol (R09366, EC 4.4.1.1, 4.4.1.13). Catalysed by kynurenine---oxoglutarate transaminase / cysteine-S-conjugate beta-lyase / glutamine---phenylpyruvate transaminase: Kyat; cystathionine gamma-lyase: Cth.
- L-Selenocystathionine <=> Selenohomocysteine. L-Selenocystathionine + H2O <=> Selenohomocysteine + Ammonia + Pyruvate (R04941, EC 4.4.1.13). Catalysed by kynurenine---oxoglutarate transaminase / cysteine-S-conjugate beta-lyase / glutamine---phenylpyruvate transaminase: Kyat.
- L-Selenomethionine <=> Methaneselenol. L-Selenomethionine + H2O <=> Methaneselenol + Ammonia + 2-Oxobutanoate (R04770, EC 4.4.1.1). Catalysed by cystathionine gamma-lyase: Cth.
- L-Selenomethionine <=> Selenomethionyl-tRNA(Met). ATP + L-Selenomethionine + tRNA(Met) <=> AMP + Diphosphate + Selenomethionyl-tRNA(Met) (R04773, EC 6.1.1.10). Catalysed by methionyl-tRNA synthetase: MetRS-m (122519534), MetRS (122526234).
- D-Urobilinogen <=> Bilirubin beta-diglucuronide. Bilirubin beta-diglucuronide + 2 H2O + 3 Reduced acceptor <=> D-Urobilinogen + 2 D-Glucuronate + 3 Acceptor (R04979, EC 3.2.1.31). Catalysed by beta-glucuronidase: 122513339.
- GA1 <=> GA2. GA1 + H2O <=> GA2 + D-Galactose (R05112, EC 3.2.1.23). Catalysed by beta-galactosidase: 122524820.
- GA2 <=> Lactosylceramide. GA2 + H2O <=> Lactosylceramide + N-Acetyl-D-galactosamine (R03492, EC 3.2.1.52). Catalysed by hexosaminidase: 122514503, Hexo1.
- trans-3-Chloroacrylic acid <=> trans-3-Chloroallyl aldehyde. trans-3-Chloroallyl aldehyde + H2O <=> trans-3-Chloroacrylic acid + 2 H+ (R05237, EC 1.2.1.3). Catalysed by aldehyde dehydrogenase (NAD+): 122516058, Aldh.
- trans-3-Chloroallyl aldehyde <=> trans-3-Chloro-2-propene-1-ol. trans-3-Chloro-2-propene-1-ol + NAD+ <=> trans-3-Chloroallyl aldehyde + NADH + H+ (R05233, EC 1.1.1.1). Catalysed by S-(hydroxymethyl)glutathione dehydrogenase / alcohol dehydrogenase: Fdh.
- cis-3-Chloroacrylic acid <=> cis-3-Chloroallyl aldehyde. cis-3-Chloroallyl aldehyde + H2O <=> cis-3-Chloroacrylic acid + 2 H+ (R05238, EC 1.2.1.3). Catalysed by aldehyde dehydrogenase (NAD+): 122516058, Aldh.
- cis-3-Chloroallyl aldehyde <=> cis-3-Chloro-2-propene-1-ol. cis-3-Chloro-2-propene-1-ol + NAD+ <=> cis-3-Chloroallyl aldehyde + NADH + H+ (R05234, EC 1.1.1.1). Catalysed by S-(hydroxymethyl)glutathione dehydrogenase / alcohol dehydrogenase: Fdh.
- Chloroacetic acid <=> Chloroacetaldehyde. Chloroacetaldehyde + NAD+ + H2O <=> Chloroacetic acid + NADH + H+ (R05286, EC 1.2.1.3). Catalysed by aldehyde dehydrogenase (NAD+): 122516058, Aldh.
- Reduced riboflavin <=> Riboflavin. Reduced riboflavin + NADP+ <=> Riboflavin + NADPH + H+ (R05707, EC 1.5.1.30). Catalysed by biliverdin reductase / flavin reductase: 122526549.
- 1-Phosphatidyl-1D-myo-inositol 3,5-bisphosphate <=> 1-Phosphatidyl-1D-myo-inositol 3-phosphate. ATP + 1-Phosphatidyl-1D-myo-inositol 3-phosphate <=> ADP + 1-Phosphatidyl-1D-myo-inositol 3,5-bisphosphate (R05802, EC 2.7.1.150). Catalysed by 1-phosphatidylinositol-3-phosphate 5-kinase: fab1 (122513732).
- Forssman antigen <=> Globoside. H2O + Forssman antigen <=> N-Acetyl-D-galactosamine + Globoside (R05966, EC 3.2.1.49). Catalysed by alpha-N-acetylgalactosaminidase: 122520278.
- Globo-H <=> Galactosylgloboside. GDP-L-fucose + Galactosylgloboside <=> GDP + Globo-H (R05968, EC 2.4.1.69). Catalysed by galactoside 2-L-fucosyltransferase 1/2: 122518204.
- L-Allothreonine <=> Glycine. L-Allothreonine <=> Glycine + Acetaldehyde (R06171, EC 4.1.2.48). Catalysed by threonine aldolase: 122517722.
- Gal-TypeIIA glycolipid <=> Type IIIH glycolipid. GDP-L-fucose + Gal-TypeIIA glycolipid <=> GDP + Type IIIH glycolipid (R06031, EC 2.4.1.69). Catalysed by galactoside 2-L-fucosyltransferase 1/2: 122518204.
- 15(S)-HPETE <=> (15S)-15-Hydroxy-5,8,11-cis-13-trans-eicosatetraenoate. 2 Glutathione + 15(S)-HPETE <=> Glutathione disulfide + (15S)-15-Hydroxy-5,8,11-cis-13-trans-eicosatetraenoate + H2O (R07035, EC 1.11.1.12). Catalysed by phospholipid-hydroperoxide glutathione peroxidase: 122519916.
- 1-(1-Alkenyl)-sn-glycero-3-phosphoethanolamine <=> O-1-Alk-1-enyl-2-acyl-sn-glycero-3-phosphoethanolamine. O-1-Alk-1-enyl-2-acyl-sn-glycero-3-phosphoethanolamine + H2O <=> 1-(1-Alkenyl)-sn-glycero-3-phosphoethanolamine + Carboxylate (R07379, EC 3.1.1.4). Catalysed by secretory phospholipase A2: 122513994, 122515925, GXIVsPLA2, 122522027, 122525616; calcium-independent phospholipase A2: iPLA2-VIA.
- 1-(1-Alkenyl)-sn-glycero-3-phosphoethanolamine <=> 1-(1-Alkenyl)-sn-glycero-3-phosphate. 1-(1-Alkenyl)-sn-glycero-3-phosphoethanolamine + H2O <=> 1-(1-Alkenyl)-sn-glycero-3-phosphate + Ethanolamine (R07388, EC 3.1.4.39). Catalysed by lysophospholipase D: 122525980.
- 9-cis-Retinol <=> 9-cis-Retinal. 9-cis-Retinol + NADP+ <=> 9-cis-Retinal + NADPH + H+ (R08383, EC 1.1.1.-). Catalysed by dehydrogenase/reductase SDR family member 4: DHRS4; retinol dehydrogenase 12: 122516452.
- N-Acetyl-D-galactosamine <=> N-Acetyl-alpha-D-galactosamine 1-phosphate. N-Acetyl-D-galactosamine + ATP <=> N-Acetyl-alpha-D-galactosamine 1-phosphate + ADP (R08967, EC 2.7.1.157). Catalysed by N-acetylgalactosamine kinase: Galk (122519779).
- FADH2 <=> FAD. FAD + NADPH + H+ <=> FADH2 + NADP+ (R09520, EC 1.5.1.30). Catalysed by biliverdin reductase / flavin reductase: 122526549.
- Phosphatidylinositol-3,4,5-trisphosphate <=> 1-Phosphatidyl-1D-myo-inositol 3,4-bisphosphate. Phosphatidylinositol-3,4,5-trisphosphate + H2O <=> 1-Phosphatidyl-1D-myo-inositol 3,4-bisphosphate + Orthophosphate (R09827, EC 3.1.3.36). Catalysed by inositol polyphosphate 5-phosphatase INPP5B/F: Ocrl; inositol polyphosphate 5-phosphatase INPP5E: INPP5E; synaptojanin: Synj.
- Leukotriene C4 <=> Leukotriene D4. Leukotriene C4 + H2O <=> Leukotriene D4 + L-Glutamate (R09875, EC 3.4.19.14). Catalysed by gamma-glutamyltranspeptidase / glutathione hydrolase / leukotriene-C4 hydrolase: 122515139, 122524908.
- 2,3-Epoxymenaquinone <=> Menaquinol. 2,3-Epoxymenaquinone + Gla protein + H2O <=> Menaquinol + Gla protein precursor + CO2 + Oxygen (R09991, EC 4.1.1.90). Catalysed by vitamin K-dependent gamma-carboxylase: GC.
- 2,3-Epoxymenaquinone <=> Menaquinone. 2,3-Epoxymenaquinone + Dithiothreitol <=> Menaquinone + Oxidized dithiothreitol + H2O (R09992, EC 1.17.4.4). Catalysed by vitamin-K-epoxide reductase (warfarin-sensitive): Vkor.
- Very-long-chain (3R)-3-hydroxyacyl-CoA <=> Very-long-chain 3-oxoacyl-CoA. Very-long-chain (3R)-3-hydroxyacyl-CoA + NADP+ <=> Very-long-chain 3-oxoacyl-CoA + NADPH + H+ (R10826, EC 1.1.1.330). Catalysed by 17beta-estradiol 17-dehydrogenase / very-long-chain 3-oxoacyl-CoA reductase: 122518615, 122521068, 122521329, 122524683.
- Very-long-chain (3R)-3-hydroxyacyl-CoA <=> Very-long-chain trans-2,3-dehydroacyl-CoA. Very-long-chain (3R)-3-hydroxyacyl-CoA <=> Very-long-chain trans-2,3-dehydroacyl-CoA + H2O (R10827, EC 4.2.1.134). Catalysed by very-long-chain (3R)-3-hydroxyacyl-CoA dehydratase: Hacd2 (122518981), Hacd1 (122519407).
- 1-Phosphatidyl-1D-myo-inositol 3,5-bisphosphate <=> 1-Phosphatidyl-1D-myo-inositol 5-phosphate. 1-Phosphatidyl-1D-myo-inositol 3,5-bisphosphate + H2O <=> 1-Phosphatidyl-1D-myo-inositol 5-phosphate + Orthophosphate (R10928, EC 3.1.3.95). Catalysed by myotubularin-related protein 1/2: mtm (122525367); myotubularin-related protein 3/4: 122523547; myotubularin-related protein 6/7/8: Mtmr6 (122520284); myotubularin-related protein 14: EDTP (122520244).
- 1-Phosphatidyl-1D-myo-inositol 5-phosphate <=> 1-Phosphatidyl-D-myo-inositol 4,5-bisphosphate. ATP + 1-Phosphatidyl-1D-myo-inositol 5-phosphate <=> ADP + 1-Phosphatidyl-D-myo-inositol 4,5-bisphosphate (R05803, EC 2.7.1.149). Catalysed by 1-phosphatidylinositol-5-phosphate 4-kinase: PIP4K (122526295).
- (S)-2-Aminobutanoate <=> 2-Oxobutanoate. (S)-2-Aminobutanoate + 2-Oxoglutarate <=> 2-Oxobutanoate + L-Glutamate (R10991, EC 2.6.1.42). Catalysed by branched-chain amino acid aminotransferase: Bcat.
- (S)-2-Aminobutanoate <=> 2-Oxobutanoate. L-Alanine + 2-Oxobutanoate <=> Pyruvate + (S)-2-Aminobutanoate (R10992, EC 2.6.1.44). Catalysed by alanine-glyoxylate transaminase / (R)-3-amino-2-methylpropionate-pyruvate transaminase: 122515301.
- (S)-2-Aminobutanoate <=> gamma-L-Glutamyl-L-2-aminobutyrate. ATP + L-Glutamate + (S)-2-Aminobutanoate <=> ADP + Orthophosphate + gamma-L-Glutamyl-L-2-aminobutyrate (R10993, EC 6.3.2.2). Catalysed by glutamate---cysteine ligase catalytic subunit: Gclc; glutamate---cysteine ligase regulatory subunit: Gclm.
- gamma-L-Glutamyl-L-2-aminobutyrate <=> Ophthalmate. ATP + gamma-L-Glutamyl-L-2-aminobutyrate + Glycine <=> ADP + Orthophosphate + Ophthalmate (R10994, EC 6.3.2.3). Catalysed by glutathione synthase: 122521194, 122524000.
- 1-Phosphatidyl-1D-myo-inositol 3,5-bisphosphate <=> 1-Phosphatidyl-1D-myo-inositol 3-phosphate. 1-Phosphatidyl-1D-myo-inositol 3,5-bisphosphate + H2O <=> 1-Phosphatidyl-1D-myo-inositol 3-phosphate + Orthophosphate (R12124, EC 3.1.3.-). Catalysed by phosphatidylinositol 3,5-bisphosphate 5-phosphatase: FIG4 (122525878).
- Polyprenol <=> Dolichol. Dolichol + NADP+ <=> Polyprenol + NADPH + H+ (R12299, EC 1.3.1.94). Catalysed by 3-oxo-5-alpha-steroid 4-dehydrogenase 3 / polyprenol reductase: 122518064.
- Dolichol <=> Dolichyl phosphate. CTP + Dolichol <=> CDP + Dolichyl phosphate (R01018, EC 2.7.1.108). Catalysed by dolichol kinase: Dolk (122513436).
- Dolichal <=> ditrans,polycis-Polyprenal. Dolichal + NADP+ <=> ditrans,polycis-Polyprenal + NADPH + H+ (R13444, EC 1.3.1.94). Catalysed by 3-oxo-5-alpha-steroid 4-dehydrogenase 3 / polyprenol reductase: 122518064.
- C22972 <=> C22966 + Hexadecanoic acid. C22972 + H2O <=> C22966 + Hexadecanoic acid (R12687, EC 3.-.-.-). Catalysed by GPI inositol-deacylase: PGAP1.
- C22966 <=> C22967. C22966 + H2O <=> C22967 + Unsaturated fatty acid (R13395, EC 3.1.1.-). Catalysed by post-GPI attachment to proteins factor 3: PGAP3.
- Acyl-[acyl-carrier protein] + Malonyl-[acyl-carrier protein] <=> 3-Oxoacyl-[acyl-carrier protein] + CO2 + Acyl-carrier protein (R02768, EC 2.3.1.179). Catalysed by 3-oxoacyl-[acyl-carrier-protein] synthase II: 122516067.

## Other genes on the map
- RFeSP (122519992): cytochrome b-c1 complex subunit Rieske, mitochondrial-like [K00411; EC 7.1.1.8]
- 122522948: cytochrome b-c1 complex subunit Rieske, mitochondrial-like [K00411; EC 7.1.1.8]
- Cyt-c1 (122525330): cytochrome c1, heme protein, mitochondrial [K00413]
- UQCR-C2 (122524732): cytochrome b-c1 complex subunit 2, mitochondrial [K00415]
- UQCR-11 (122514682): cytochrome b-c1 complex subunit 6, mitochondrial-like [K00416]
- UQCR-14L (122516370): cytochrome b-c1 complex subunit 7 [K00417]
- UQCR-Q (122522958): cytochrome b-c1 complex subunit 8 [K00418]
- ox (122514641): cytochrome b-c1 complex subunit 9 [K00419]
- UQCR-6.4 (122517641): cytochrome b-c1 complex subunit 10-like [K00420]
- 122519390: acyl-CoA Delta-9 desaturase-like [K00507; EC 1.14.19.1]
- 122519391: acyl-CoA Delta-9 desaturase-like [K00507; EC 1.14.19.1]
- 122519853: acyl-CoA Delta-9 desaturase-like [K00507; EC 1.14.19.1]
- 122519854: acyl-CoA Delta-9 desaturase-like [K00507; EC 1.14.19.1]
- 122519855: acyl-CoA Delta-9 desaturase-like [K00507; EC 1.14.19.1]
- 122519856: acyl-CoA Delta-9 desaturase-like [K00507; EC 1.14.19.1]
- 122519860: acyl-CoA Delta-9 desaturase-like [K00507; EC 1.14.19.1]
- 122519861: acyl-CoA Delta-9 desaturase-like [K00507; EC 1.14.19.1]
- 122519862: acyl-CoA Delta-9 desaturase-like [K00507; EC 1.14.19.1]
- Hsepi (122525806): D-glucuronyl C5-epimerase [K01793; EC 5.1.3.17]
- ATPsynB (122524381): ATP synthase subunit b, mitochondrial isoform X1 [K02127]
- ATPsynC (122517804): ATP synthase lipid-binding protein, mitochondrial [K02128]
- ATPsynE (122519260): ATP synthase subunit e, mitochondrial [K02129]
- ATPsynF (122523172): putative ATP synthase subunit f, mitochondrial [K02130]
- ATPsynCF6 (122514421): ATP synthase-coupling factor 6, mitochondrial isoform X1 [K02131]
- blw (122521228): ATP synthase subunit alpha, mitochondrial [K02132]
- ATPsynbeta (122520600): ATP synthase subunit beta, mitochondrial [K02133; EC 7.1.2.2]
- ATPsyndelta (122517988): ATP synthase subunit delta, mitochondrial [K02134]
- 122519216: protein stunted-like isoform X1 [K02135]
- ATPsyngamma (122519157): ATP synthase subunit gamma, mitochondrial [K02136]
- ATPsynO (122517968): ATP synthase subunit O, mitochondrial [K02137]
- 122524768: ATP synthase subunit d, mitochondrial-like [K02138]
- ATPsynG (122525611): ATP synthase subunit g, mitochondrial [K02140]
- VhaSFD (122523102): V-type proton ATPase subunit H isoform X1 [K02144]
- 122521450: V-type proton ATPase catalytic subunit [K02145; EC 7.1.2.2]
- VhaAC39-1 (122525588): V-type proton ATPase subunit d [K02146]
- Vha55 (122515366): V-type proton ATPase subunit [K02147]
- Vha44 (122515098): V-type proton ATPase subunit [K02148]
- 122523194: V-type proton ATPase subunit D-like [K02149]
- Vha26 (122520565): V-type proton ATPase subunit E [K02150]
- Vha14-1 (122518024): V-type proton ATPase subunit F [K02151]
- Vha13 (122526098): V-type proton ATPase subunit G [K02152]
- 122515269: V-type proton ATPase subunit e 2-like [K02153]
- Vha100-2 (122517598): V-type proton ATPase 116 kDa subunit a1 [K02154]
- Vha100-1 (122524650): V-type proton ATPase 116 kDa subunit a1 isoform X1 [K02154]
- Vha16 (122524402): V-type proton ATPase 16 kDa proteolipid subunit [K02155]
- Cox11 (122513911): cytochrome c oxidase assembly protein COX11, mitochondrial [K02258]
- 122519687: cytochrome c oxidase subunit 4 isoform 1, mitochondrial-like [K02263]
- COX5A (122524709): cytochrome c oxidase subunit 5A, mitochondrial [K02264]
- 122514697: cytochrome c oxidase subunit 5B, mitochondrial-like [K02265]
- 122515136: cytochrome c oxidase subunit 6A1, mitochondrial-like [K02266]
- COX6B (122521352): cytochrome c oxidase subunit 6B2 [K02267]
- Cox6c (122514948): cytochrome c oxidase subunit 6C-like [K02268]
- Oscillin (122526325): glucosamine-6-phosphate isomerase isoform X1 [K02564; EC 3.5.99.6]
- sfl (122524733): bifunctional heparan sulfate N-deacetylase/N-sulfotransferase [K02577; EC 3.5.1.-, 2.8.2.8]
- 122518357: acetyl-coenzyme [K03372; EC 2.3.1.-]
- VhaPPA1-1 (122516774): V-type proton ATPase 21 kDa proteolipid subunit [K03661]
- VhaAC45 (122515262): V-type proton ATPase subunit S1 [K03662]
- ND-18 (122520746): NADH dehydrogenase [ubiquinone] iron-sulfur protein 4, mitochondrial [K03937]
- ND-15 (122517753): uncharacterized protein LOC122517753 [K03938]
- ND-13A (122514244): NADH dehydrogenase [ubiquinone] iron-sulfur protein 6, mitochondrial [K03939]
- ND-B8 (122522009): NADH dehydrogenase [ubiquinone] 1 alpha subcomplex subunit 2 [K03946]
- ND-MLRQ (122525458): cytochrome c oxidase subunit NDUFA4 [K03948]
- ND-13B (122519174): NADH dehydrogenase [ubiquinone] 1 alpha subcomplex subunit 5 [K03949]
- ND-B14 (122523334): NADH dehydrogenase [ubiquinone] 1 alpha subcomplex subunit 6 [K03950]
- 122517789: NADH dehydrogenase [ubiquinone] 1 alpha subcomplex subunit 7-like [K03951]
- ND-19 (122517930): NADH dehydrogenase [ubiquinone] 1 alpha subcomplex subunit 8 [K03952]
- ND-39 (122513615): NADH dehydrogenase [ubiquinone] 1 alpha subcomplex subunit 9, mitochondrial [K03953]
- ND-42 (122522468): NADH dehydrogenase [ubiquinone] 1 alpha subcomplex subunit 10, mitochondrial [K03954]
- ND-ACP (122514745): acyl carrier protein, mitochondrial isoform X1 [K03955]
- ND-B14.7 (122522592): uncharacterized protein LOC122522592 [K03956]
- Ndufb2 (122516061): NADH dehydrogenase [ubiquinone] 1 beta subcomplex subunit 2, mitochondrial-like [K03958]
- ND-B12 (122519660): NADH dehydrogenase [ubiquinone] 1 beta subcomplex subunit 3 [K03959]
- ND-B15 (122517928): NADH dehydrogenase [ubiquinone] 1 beta subcomplex subunit 4 [K03960]
- ND-SGDH (122513384): NADH dehydrogenase [ubiquinone] 1 beta subcomplex subunit 5, mitochondrial [K03961]
- ND-B17 (122514943): uncharacterized protein LOC122514943 [K03962]
- ND-B18 (122518743): NADH dehydrogenase [ubiquinone] 1 beta subcomplex subunit 7 [K03963]
- ND-ASHI (122519882): NADH dehydrogenase [ubiquinone] 1 beta subcomplex subunit 8, mitochondrial isoform X1 [K03964]
- ND-B22 (122523170): NADH dehydrogenase [ubiquinone] 1 beta subcomplex subunit 9 [K03965]
- ND-PDSW (122513847): NADH dehydrogenase [ubiquinone] 1 beta subcomplex subunit 10 [K03966]
- ND-B14.5B (122523958): NADH dehydrogenase [ubiquinone] 1 subunit C2 [K03968]
- GAA1 (122516945): glycosylphosphatidylinositol anchor attachment 1 protein isoform X1 [K05289]
- PIG-K (122513429): putative GPI-anchor transamidase [K05290]
- PIG-S (122523552): GPI transamidase component PIG-S [K05291]
- PIG-T (122522524): LOW QUALITY PROTEIN: GPI transamidase component PIG-T [K05292]
- PIG-U (122522244): phosphatidylinositol glycan anchor biosynthesis class U protein [K05293]
- 122516214: cytochrome c-like [K08738]
- 122516997: cytochrome c [K08738]
- NP15.6 (122523886): NADH dehydrogenase [ubiquinone] 1 beta subcomplex subunit 11, mitochondrial [K11351]
- ND-B17.2 (122519153): probable NADH dehydrogenase [ubiquinone] 1 alpha subcomplex subunit 12 [K11352]
- ND-B16.6 (122516887): NADH dehydrogenase [ubiquinone] 1 alpha subcomplex subunit 13 [K11353]
- 122520913: cytochrome P450 307a1-like [K14939]
- Pfrx (122522173): 6-phosphofructo-2-kinase/fructose-2, 6-bisphosphatase isoform X1 [K19029; EC 2.7.1.105, 3.1.3.46]
- 122514815: aromatic-L-amino-acid decarboxylase-like isoform X1 [K22329; EC 4.1.1.25]
- 122514816: tyrosine decarboxylase-like isoform X1 [K22329; EC 4.1.1.25]

The pathway described above: Metabolic pathways - Polistes fuscatus (common paper wasp)
KEGG pathway pfuc01100

## Modules complete in this genome
- Serine biosynthesis, glycerate-3P => serine (M00020)
- GABA (gamma-Aminobutyrate) shunt (M00027)
- C10-C20 isoprenoid biosynthesis, non-plant eukaryotes (M00367)
- Methionine degradation (M00035)
- Ubiquinone biosynthesis, eukaryotes, 4-hydroxybenzoate + polyprenyl-PP => ubiquinone (M00128)
- Pyrimidine degradation, uracil => beta-alanine, thymine => 3-aminoisobutanoate (M00046)
- De novo purine biosynthesis, PRPP + glutamine => IMP (M00048)
- Adenine ribonucleotide biosynthesis, IMP => ADP,ATP (M00049)
- Guanine ribonucleotide biosynthesis, IMP => GDP,GTP (M00050)
- Pyrimidine ribonucleotide biosynthesis, UMP => UDP/UTP,CDP/CTP (M00052)
- Inositol phosphate metabolism, PI=> PIP2 => Ins(1,4,5)P3 => Ins(1,3,4,5)P4 (M00130)
- Inositol phosphate metabolism, Ins(1,3,4,5)P4 => Ins(1,3,4)P3 => myo-inositol (M00131)
- Inositol phosphate metabolism, Ins(1,3,4)P3 => phytate (M00132)
- Polyamine biosynthesis, arginine => ornithine => putrescine (M00134)
- Deoxyribonucleotide biosynthesis, ADP/GDP/CDP/UDP => dATP/dGTP/dCTP/dUTP (M00053)
- Leucine degradation, leucine => acetoacetate + acetyl-CoA (M00036)
- beta-Oxidation, acyl-CoA synthesis (M00086)
- C1-unit interconversion, eukaryotes (M00141)
- Glycosaminoglycan biosynthesis, linkage tetrasaccharide (M00057)
- Glycosaminoglycan biosynthesis, heparan sulfate backbone (M00059)
- Cysteine biosynthesis, homocysteine + serine => cysteine (M00338)
- Tyrosine degradation, tyrosine => homogentisate (M00044)
- NADH dehydrogenase (ubiquinone) Fe-S protein/flavoprotein complex, mitochondria (M00143)
- Succinate dehydrogenase (ubiquinone) (M00148)
- Citrate cycle, first carbon oxidation, oxaloacetate => 2-oxoglutarate (M00010)
- Citrate cycle, second carbon oxidation, 2-oxoglutarate => oxaloacetate (M00011)
- Glycolysis, core module involving three-carbon compounds (M00002)
- Gluconeogenesis, oxaloacetate => fructose-6P (M00003)
- Pentose phosphate pathway (Pentose phosphate cycle) (M00004)
- PRPP biosynthesis, ribose-5P => PRPP (M00005)
- Pentose phosphate pathway, oxidative phase, glucose-6P => ribulose-5P (M00006)
- Glycolysis (Embden-Meyerhof pathway), glucose => pyruvate (M00001)
- Glutathione biosynthesis, glutamate => glutathione (M00118)
- Fatty acid elongation in endoplasmic reticulum (M00415)
- Pentose phosphate pathway, non-oxidative phase, fructose-6P => ribose-5P (M00007)
- Citrate cycle (TCA cycle, Krebs cycle) (M00009)
- Malonate semialdehyde pathway, propanoyl-CoA => acetyl-CoA (M00013)
- Glucuronate pathway (uronate pathway) (M00014)
- Proline biosynthesis, glutamate => proline (M00015)
- Coenzyme A biosynthesis, pantothenate => CoA (M00120)
- C5 isoprenoid biosynthesis, mevalonate pathway (M00095)
- Acylglycerol degradation (M00098)
- Sphingosine biosynthesis (M00099)
- Sphingosine degradation (M00100)
- UDP-Glc biosynthesis, Glc => UDP-Glc (M00549)
- Glycine cleavage system (M00621)
- Galactose degradation, Leloir pathway, galactose => alpha-D-glucose-1P (M00632)
- UDP-Gal biosynthesis, Gal => UDP-Gal (M00554)
- N-glycosylation by oligosaccharyltransferase (M00072)
- N-glycan precursor trimming (M00073)
- V-type ATPase, eukaryotes (M00160)
- Fatty acid biosynthesis, initiation (M00082)
- Fatty acid biosynthesis, elongation (M00083)
- Pyruvate oxidation, pyruvate => acetyl-CoA (M00307)
- Fatty acid elongation in mitochondria (M00085)
- beta-Oxidation (M00087)
- Triacylglycerol biosynthesis (M00089)
- Phosphatidylcholine (PC) biosynthesis, choline => PC (M00090)
- Phosphatidylethanolamine (PE) biosynthesis, ethanolamine => PE (M00092)
- Ceramide biosynthesis (M00094)
- Tetrahydrobiopterin biosynthesis, GTP => BH4 (M00842)
- Glycogen degradation, glycogen => glucose-6P (M00855)
- Lipoic acid biosynthesis, eukaryotes, octanoyl-ACP => dihydrolipoyl-H (M00882)
- Lipoic acid biosynthesis, animals and bacteria, octanoyl-ACP => dihydrolipoyl-H => dihydrolipoyl-E2 (M00883)
- Molybdenum cofactor biosynthesis, GTP => molybdenum cofactor (M00880)
- UDP-GlcNAc biosynthesis, eukaryotes, Fru-6P => UDP-GlcNAc (M00892)
- Proline degradation, proline => glutamate (M00970)
- Proline metabolism (M00972)
- Guanine ribonucleotide degradation, GMP => Urate (M00959)
- Adenine ribonucleotide degradation, AMP => Urate (M00958)
- GDP-L-Fuc biosynthesis, GDP-Man => GDP-L-Fuc (M01016)
- GPI-anchor remodeling (M00983)
- Molting hormone biosynthesis, insects, 2,22,25-trideoxyecdysone => ecdysone => 20-hydroxyecdysone (M01013)
- UDP-GlcNAc biosynthesis, GlcNAc => UDP-GlcNAc (M01003)
- GDP-Man biosynthesis, Man => GDP-Man (M01015)
- Juvenile hormone biosynthesis, insects, farnesyl-PP => juvenile hormone III (M01047)
- GDP-Man biosynthesis, Fru-6P => GDP-Man (M01000)

## Related pathways
- Glycolysis / Gluconeogenesis; Citrate cycle (TCA cycle); Pentose phosphate pathway; Pentose and glucuronate interconversions; Fructose and mannose metabolism; Galactose metabolism; Ascorbate and aldarate metabolism; Fatty acid biosynthesis; Fatty acid elongation; Fatty acid degradation; Steroid biosynthesis; Ubiquinone and other terpenoid-quinone biosynthesis; Oxidative phosphorylation; Arginine biosynthesis; Purine metabolism; Caffeine metabolism; Pyrimidine metabolism; Alanine, aspartate and glutamate metabolism; Glycine, serine and threonine metabolism; Cysteine and methionine metabolism; Valine, leucine and isoleucine degradation; Valine, leucine and isoleucine biosynthesis; Lysine degradation; Arginine and proline metabolism; Histidine metabolism; Tyrosine metabolism; Phenylalanine metabolism; Tryptophan metabolism; Phenylalanine, tyrosine and tryptophan biosynthesis; beta-Alanine metabolism; Taurine and hypotaurine metabolism; Phosphonate and phosphinate metabolism; Selenocompound metabolism; D-Amino acid metabolism; Glutathione metabolism; Starch and sucrose metabolism; N-Glycan biosynthesis; Other glycan degradation; Mucin type O-glycan biosynthesis; Various types of N-glycan biosynthesis; Other types of O-glycan biosynthesis; Mannose type O-glycan biosynthesis; Amino sugar and nucleotide sugar metabolism; Glycosaminoglycan degradation; Glycosaminoglycan biosynthesis - chondroitin sulfate / dermatan sulfate; Glycosaminoglycan biosynthesis - heparan sulfate / heparin; Glycerolipid metabolism; Inositol phosphate metabolism; Glycosylphosphatidylinositol (GPI)-anchor biosynthesis; Glycerophospholipid metabolism; Ether lipid metabolism; Arachidonic acid metabolism; alpha-Linolenic acid metabolism; Sphingolipid metabolism; Glycosphingolipid biosynthesis - lacto and neolacto series; Glycosphingolipid biosynthesis - globo and isoglobo series; Glycosphingolipid biosynthesis - ganglio series; Pyruvate metabolism; Glyoxylate and dicarboxylate metabolism; Propanoate metabolism; Butanoate metabolism; One carbon pool by folate; Thiamine metabolism; Riboflavin metabolism; Vitamin B6 metabolism; Nicotinate and nicotinamide metabolism; Pantothenate and CoA biosynthesis; Biotin metabolism; Lipoic acid metabolism; Folate biosynthesis; Retinol metabolism; Porphyrin metabolism; Terpenoid backbone biosynthesis; Nitrogen metabolism; Sulfur metabolism; Metabolism of xenobiotics by cytochrome P450; Insect hormone biosynthesis; Drug metabolism - cytochrome P450; Drug metabolism - other enzymes; Biosynthesis of unsaturated fatty acids
